Pathway: Sulfur cycle - Eikenella exigua
KEGG pathway eex01320
Organism: Eikenella exigua (Prokaryotes > Bacteria > Betaproteobacteria > Eikenella)
Genes are placed on KEGG's reference pathway by orthology. The organism may not use every step.
Class: Pathway map

## Reactions
  Hydrogen sulfide => L-Cysteine. O-Acetyl-L-serine + Hydrogen sulfide <=> L-Cysteine + Acetate (R00897, EC 2.5.1.47). Catalysed by cysteine synthase: cysK (EZJ17_03040).

## Modules complete in this genome
  Cysteine biosynthesis, serine => cysteine (M00021)
